One subsystem of TBE6-bin-02 (celawson87/reverseEcology), a genome-scale metabolic model of an organism or community that the file does not name: 3 reactions and 14 genes.
The model file names no subsystems; reactions are grouped by the subsystem or pathway that their identifiers have in BiGG, VMH, KEGG or MetaCyc, so a group may be only a fragment of its pathway.

- NAD + trans-3-Chloro-2-propene-1-ol ⇌ NADH + H+ + 3-Chloroallyl aldehyde in the cytosol. trans-3-Chloro-2-propene-1-ol:NAD+ oxidoreductase (EC 1.1.1.1), encoded by TBE6-bin-02_CDS_3317 or TBE6-bin-02_CDS_2522.
- NAD + cis-3-Chloro-2-propene-1-ol ⇌ NADH + H+ + cis-3-Chloroallyl aldehyde in the cytosol. cis-3-Chloro-2-propene-1-ol:NAD+ oxidoreductase (EC 1.1.1.1), encoded by TBE6-bin-02_CDS_2522 or TBE6-bin-02_CDS_3317.
- H2O + Dichloromethane ⇌ Formaldehyde + 2 H+ + 2 Cl- in the cytosol. dichloromethane chloride lyase adding H2O chloride hydrolysing formaldehyde forming (EC 4.5.1.3), encoded by TBE6-bin-02_CDS_5945 or TBE6-bin-02_CDS_5497 or TBE6-bin-02_CDS_4575 or TBE6-bin-02_CDS_5989 or TBE6-bin-02_CDS_5133 or TBE6-bin-02_CDS_4272 or TBE6-bin-02_CDS_5398 or TBE6-bin-02_CDS_5429 or TBE6-bin-02_CDS_3494 or TBE6-bin-02_CDS_5689 or TBE6-bin-02_CDS_3310 or TBE6-bin-02_CDS_5123.

Genes: TBE6-bin-02_CDS_3317, TBE6-bin-02_CDS_2522, TBE6-bin-02_CDS_5945, TBE6-bin-02_CDS_5497, TBE6-bin-02_CDS_4575, TBE6-bin-02_CDS_5989, TBE6-bin-02_CDS_5133, TBE6-bin-02_CDS_4272, TBE6-bin-02_CDS_5398, TBE6-bin-02_CDS_5429, TBE6-bin-02_CDS_3494, TBE6-bin-02_CDS_5689, TBE6-bin-02_CDS_3310, TBE6-bin-02_CDS_5123

Subsystem: Chloroalkane and chloroalkene degradation